One subsystem of blankName (saracardoso/Metabolic_Models), a genome-scale metabolic model of Homo sapiens: 65 reactions and 53 genes.

1. MAR03809, EC 2.1.3.3
   citrulline + H+ + Pi → carbamoyl-phosphate + ornithine  (mitochondria)
   Genes: OTC
   Evidence: PMID 12788037, 893420
   Rhea 19516, 19513; KEGG R01398; MetaNetX MNXR102137 Closed in the default model.

2. MAR03807, EC 2.6.1.13
   AKG + ornithine ⇌ glutamate + L-glutamate 5-semialdehyde  (mitochondria)
   Genes: OAT
   Evidence: PMID 11465067, 3816496, 6819292
   KEGG R00667; MetaNetX MNXR102220

3. MAR03806, EC 1.5.1.12
   glutamate + 2 H+ + NADH ⇌ H2O + L-glutamate 5-semialdehyde + NAD+  (mitochondria)
   Genes: ALDH4A1
   Evidence: PMID 1286669, 2211729
   Rhea 30238, 30235; KEGG R00245; MetaNetX MNXR103352

4. MAR03895, EC 2.7.2.11
   ATP + glutamate → ADP + glutamyl-5-phosphate  (mitochondria)
   Genes: ALDH18A1
   Evidence: PMID 10736367, 8761662
   KEGG R00239; MetaNetX MNXR100277 Closed in the default model.

5. MAR03897, EC 1.2.1.41
   glutamyl-5-phosphate + H+ + NADPH → L-glutamate 5-semialdehyde + NADP+ + Pi  (mitochondria)
   Genes: ALDH18A1
   Evidence: PMID 10736367, 8761662
   KEGG R03313; MetaNetX MNXR99896 Closed in the default model.

6. MAR08416
   acetyl-CoA + glutamate → CoA + H+ + N-acetyl-L-glutamate  (mitochondria)
   Genes: NAGS
   Rhea 24293, 24292; KEGG R00259; MetaNetX MNXR95259 Closed in the default model.

7. MAR03816, EC 3.5.3.1
   arginine + H2O → ornithine + urea  (cytosol)
   Genes: ARG2 or ARG1
   Evidence: PMID 12055339, 3583682, 743206, 9144563
   KEGG R00551; MetaNetX MNXR95945

8. MAR04212, EC 4.1.1.17
   H+ + ornithine → CO2 + putrescine  (cytosol)
   Genes: ODC1
   Evidence: PMID 10623504, 15670771, 6853503, 8608396
   Rhea 22965, 22964; KEGG R00670; MetaNetX MNXR102209

9. MAR04075, EC 2.5.1.16
   putrescine + S-adenosylmethioninamine → 5-methylthioadenosine + H+ + spermidine  (cytosol)
   Genes: SRM
   Evidence: PMID 2730590, 3109311
   Rhea 12722, 12721; KEGG R01920; MetaNetX MNXR95860

10. MAR05384, EC 2.4.2.28
   5-methylthioadenosine + Pi → adenine + methylthioribose-1p  (cytosol)
   Genes: MTAP
   Evidence: PMID 1903946, 415762, 5378381, 7732755
   Rhea 11853, 11852; KEGG R01402; MetaNetX MNXR101745

11. MAR04077, EC 2.5.1.16, 2.5.1.22
   S-adenosylmethioninamine + spermidine → 5-methylthioadenosine + H+ + spermine  (cytosol)
   Genes: SMS or SRM
   Evidence: PMID 2730590, 3109311
   KEGG R02869; MetaNetX MNXR96042

12. MAR06938, EC 2.3.1.57
   CoA + H+ + N1-acetylspermidine ⇌ acetyl-CoA + spermidine  (cytosol)
   Genes: SAT1 or SAT2
   Evidence: PMID 10978316
   MetaNetX MNXR104491

13. MAR06940
   CoA + H+ + N8-acetylspermidine ⇌ acetyl-CoA + spermidine  (cytosol)
   MetaNetX MNXR104492

14. MAR08603, EC 2.3.1.57
   acetyl-CoA + putrescine → CoA + H+ + N-acetylputrescine  (cytosol)
   Genes: SAT1 or SAT2
   Rhea 25182, 25181; KEGG R01154; MetaNetX MNXR103335

15. MAR08604, EC 1.4.3.4
   H2O + N-acetylputrescine + O2 → H+ + H2O2 + N4-acetylaminobutanal + NH3  (cytosol)
   Genes: AOC1 or MAOB or AOC3 or AOC2 or MAOA
   KEGG R04025; MetaNetX MNXR95900

16. MAR08605, EC 1.2.1.3
   H2O + N4-acetylaminobutanal + NAD+ → 4-acetamidobutanoate + 2 H+ + NADH  (cytosol)
   Genes: ALDH3A2 or ALDH2 or ALDH1B1 or ALDH9A1 or ALDH7A1
   KEGG R05050; MetaNetX MNXR101805

17. MAR08606, EC 1.4.3.22
   H2O + O2 + putrescine → 4-aminobutanal + H+ + H2O2 + NH3  (cytosol)
   Genes: AOC1 or AOC2
   KEGG R01151; MetaNetX MNXR103334 Closed in the default model.

18. MAR08425, EC 3.5.1.14
   H2O + N-acetylornithine ⇌ acetate + ornithine  (cytosol)
   Genes: ABHD14A-ACY1 or ACY1
   KEGG R00669; MetaNetX MNXR95377

19. MAR03832, EC 3.5.3.6
   arginine + H2O → citrulline + H+ + NH3  (cytosol)
   KEGG R00552 Closed in the default model.

20. MAR03956, EC 4.2.1.1
   CO2 + H2O → H+ + HCO3-  (mitochondria)
   Genes: CA5B or CA5A
   Rhea 10750, 10748; KEGG R10092; MetaNetX MNXR100482

21. MAR04073, EC 4.1.1.50
   H+ + SAM → CO2 + S-adenosylmethioninamine  (cytosol)
   Genes: AMD1
   Evidence: PMID 1764068
   Rhea 15982, 15981; KEGG R00178; MetaNetX MNXR95455

22. MAR04190, EC 1.14.13.39
   arginine + H+ + NADPH + O2 → H2O + N-(omega)-hydroxyarginine + NADP+  (cytosol)
   Genes: NOS2 or NOS1 or NOS3
   Evidence: PMID 11125020, 7515853
   KEGG R00558; MetaNetX MNXR102006, MNXR106582 Closed in the default model.

23. MAR03993, EC 1.14.13.39
   2 N-(omega)-hydroxyarginine + NADPH + 2 O2 → 2 citrulline + H+ + 2 H2O + NADP+ + 2 NO  (cytosol)
   Genes: NOS2 or NOS1 or NOS3
   KEGG R00111; MetaNetX MNXR102007, MNXR106395 Closed in the default model.

24. MAR04191, EC 4.1.1.19
   arginine + H+ → agmatine + CO2  (mitochondria)
   Genes: AZIN2
   Evidence: PMID 10800966, 14738999
   KEGG R00566; MetaNetX MNXR95940 Closed in the default model.

25. MAR04424, EC 3.5.3.11
   agmatine + H2O → putrescine + urea  (mitochondria)
   Genes: AGMAT
   Evidence: PMID 11804860, 14648699
   Rhea 13930, 13929; KEGG R01157; MetaNetX MNXR95554 Closed in the default model.

26. MAR04422, EC 4.1.1.17
   H+ + ornithine → CO2 + putrescine  (extracellular)
   Genes: ODC1
   Evidence: PMID 10623504, 15670771, 6853503, 8608396
   Rhea 22965, 22964; KEGG R00670; MetaNetX MNXR102209

27. MAR04423, EC 1.4.3.10, 1.4.3.6
   H2O + O2 + putrescine → 4-aminobutanal + H+ + H2O2 + NH3  (extracellular)
   Genes: AOC1 or AOC3 or AOC2
   Evidence: PMID 12072962, 15795708, 17006978, 6403048
   KEGG R01151; MetaNetX MNXR103334 Closed in the default model.

28. MAR04583, EC 2.1.1.2
   creatine + H+ + SAH ⇌ guanidinoacetate + SAM  (cytosol)
   Genes: GAMT
   Evidence: PMID 11165387, 12969151, 13192118, 15465786, 8547310
   KEGG R01883; MetaNetX MNXR107215, MNXR99917

29. MAR06932, EC 1.4.3.6, 1.4.3.21, 1.4.3.22
   H2O + O2 + spermine → H+ + H2O2 + NH3 + spermine monoaldehyde  (extracellular)
   Genes: AOC1 or AOC3 or AOC2
   Evidence: PMID 7040832, 10047787
   MetaNetX MNXR103467 Closed in the default model.

30. MAR06935, EC 1.4.3.6, 1.4.3.21, 1.4.3.22
   H2O + O2 + spermine monoaldehyde → H+ + H2O2 + NH3 + spermine dialdehyde  (extracellular)
   Genes: AOC1 or AOC3 or AOC2
   Evidence: PMID 10047787, 7040832
   MetaNetX MNXR103472 Closed in the default model.

31. MAR06942, EC 1.4.3.6, 1.4.3.21, 1.4.3.22
   H2O + O2 + spermidine → H+ + H2O2 + NH3 + spermidine monoaldehyde 1  (extracellular)
   Genes: AOC1 or AOC3 or AOC2
   Evidence: PMID 10047787, 7040832
   MetaNetX MNXR103473 Closed in the default model.

32. MAR06948, EC 1.4.3.6, 1.4.3.21, 1.4.3.22
   H2O + O2 + spermidine monoaldehyde 1 → H+ + H2O2 + NH3 + spermidine dialdehyde  (extracellular)
   Genes: AOC1 or AOC3 or AOC2
   Evidence: PMID 7040832, 10047787
   MetaNetX MNXR103885 Closed in the default model.

33. MAR06945, EC 1.4.3.6, 1.4.3.21, 1.4.3.22
   H2O + O2 + spermidine → H+ + H2O2 + NH3 + spermidine monoaldehyde 2  (extracellular)
   Genes: AOC1 or AOC3 or AOC2
   Evidence: PMID 7040832, 10047787
   MetaNetX MNXR103468 Closed in the default model.

34. MAR06951, EC 1.4.3.6, 1.4.3.21, 1.4.3.22
   H2O + O2 + spermidine monoaldehyde 2 → H+ + H2O2 + NH3 + spermidine dialdehyde  (extracellular)
   Genes: AOC1 or AOC3 or AOC2
   Evidence: PMID 10047787, 7040832
   MetaNetX MNXR103469 Closed in the default model.

35. MAR06966, EC 2.5.1.46
   1,3-diaminopropane + 1-pyrroline → dehydrospermidine  (cytosol)
   Genes: DHPS
   Evidence: PMID 9188485, 9188485, 9188485, 9188485
   MetaNetX MNXR103563 Closed in the default model.

36. MAR06965, EC 2.5.1.46
   dehydrospermidine + H+ + NADH → NAD+ + spermidine  (cytosol)
   Genes: DHPS
   Evidence: PMID 9188485, 9188485, 9188485, 9188485
   Rhea 19908, 19905; KEGG R07477; MetaNetX MNXR103562 Closed in the default model.

37. MAR08426, EC 3.5.3.1
   arginine + H2O → ornithine + urea  (mitochondria)
   Genes: ARG2 or ARG1
   KEGG R00551; MetaNetX MNXR95945 Closed in the default model.

38. MAR08427, EC 2.7.3.2
   ADP + creatine-phosphate + H+ → ATP + creatine  (mitochondria)
   Genes: CKM or CKMT2 or CKB or CKMT1A or CKMT1B
   MetaNetX MNXR96757 Closed in the default model.

39. MAR08431
   creatine-phosphate → creatinine + Pi  (cytosol)
   MetaNetX MNXR96917

40. MAR08432, EC 1.5.8.3
   FAD + sarcosine + THF → 5,10-methylene-THF + FADH2 + glycine  (mitochondria)
   Genes: SARDH
   MetaNetX MNXR104274 Closed in the default model.

41. 2, 3-Diketo-5-Methylthio-1-Phosphopentane Degradation Reaction
   2,3-diketo-5-methylthiopentyl-1-phosphate + H2O + O2 → 4-methylthio-2-oxobutanoic acid + formate + 2 H+ + Pi  (cytosol)
   Evidence: PMID 2543672
   MetaNetX MNXR97497 Closed in the default model.

42. MAR08607
   4-methylthio-2-oxobutanoic acid + glutamine + 2 H+ → glutamate + methionine  (cytosol)
   MetaNetX MNXR105128 Closed in the default model.

43. L-Arginine, NADPH:Oxygen Oxidoreductase (Nitric-Oxide-Forming), EC 1.14.13.39
   arginine + 2 NADPH + 2 O2 → citrulline + 2 H2O + 2 NADP+ + NO  (cytosol)
   Genes: NOS2 or NOS1 or NOS3
   Evidence: PMID 11125020, 7515853

44. MAR03819, EC 1.5.1.12
   1-pyrroline-5-carboxylate + H+ + H2O → L-glutamate 5-semialdehyde  (cytosol)
   Genes: ALDH4A1
   KEGG R03314; MetaNetX MNXR99897 Closed in the default model.

45. MAR03820, EC 1.5.1.12
   1-pyrroline-5-carboxylate + H+ + H2O → L-glutamate 5-semialdehyde  (mitochondria)
   Genes: ALDH4A1
   Evidence: PMID 1286669, 2211729, 8621661
   KEGG R03314; MetaNetX MNXR99897 Closed in the default model.

46. MAR03833, EC 1.5.1.2
   1-pyrroline-5-carboxylate + 2 H+ + NADPH → NADP+ + proline  (cytosol)
   Genes: PYCR3 or PYCR2 or PYCR1 or LEFTY1
   Evidence: PMID 12514185, 2722838, 3768405, 6250440
   KEGG R01251; MetaNetX MNXR102302 Closed in the default model.

47. MAR04776, EC 1.14.11.2
   AKG + O2 + proline → CO2 + succinate + trans-4-hydroxy-L-proline  (cytosol)
   Genes: P4HA2 or P4HA1 or P4HA3
   KEGG R01252; MetaNetX MNXR103186

48. MAR04778, EC 1.5.1.2
   NAD+ + trans-4-hydroxy-L-proline → 2 H+ + L-1-pyrroline-3-hydroxy-5-carboxylate + NADH  (cytosol)
   Genes: PYCR3 or PYCR2 or PYCR1 or LEFTY1
   Evidence: PMID 12514185, 3768405, 6250440, 675382
   KEGG R03291; MetaNetX MNXR100698 Closed in the default model.

49. MAR04780, EC 1.5.1.2
   NADP+ + trans-4-hydroxy-L-proline → 2 H+ + L-1-pyrroline-3-hydroxy-5-carboxylate + NADPH  (cytosol)
   Genes: PYCR3 or PYCR2 or PYCR1 or LEFTY1
   Evidence: PMID 12514185, 3768405, 6250440, 675382
   KEGG R03293; MetaNetX MNXR100699 Closed in the default model.

50. MAR08610, EC 1.5.99.8
   FAD + proline → 1-pyrroline-5-carboxylate + FADH2 + H+  (cytosol)
   Genes: PRODH2
   KEGG R10507; MetaNetX MNXR103187 Closed in the default model.

51. MAR03835, EC 1.5.1.2
   1-pyrroline-5-carboxylate + 2 H+ + NADH → NAD+ + proline  (cytosol)
   Genes: PYCR3 or PYCR2 or PYCR1 or LEFTY1
   Evidence: PMID 12376638, 12514185, 16730026, 3768405, 6250440, 9003320
   KEGG R01248; MetaNetX MNXR102303 Closed in the default model.

52. MAR03837, EC 1.5.1.2
   1-pyrroline-5-carboxylate + 2 H+ + NADH → NAD+ + proline  (mitochondria)
   Genes: PYCR3 or PYCR2 or PYCR1 or LEFTY1
   KEGG R01248; MetaNetX MNXR102303 Closed in the default model.

53. MAR04777, EC 1.14.11.2
   AKG + O2 + proline → CO2 + succinate + trans-4-hydroxy-L-proline  (mitochondria)
   Genes: P4HA2 or P4HA1 or P4HA3
   KEGG R01252; MetaNetX MNXR103186 Closed in the default model.

54. MAR04779, EC 1.5.1.2
   NAD+ + trans-4-hydroxy-L-proline → 2 H+ + L-1-pyrroline-3-hydroxy-5-carboxylate + NADH  (mitochondria)
   Genes: PYCR3 or PYCR2 or PYCR1 or LEFTY1
   Evidence: PMID 12514185, 3768405, 6250440, 675382
   KEGG R03291; MetaNetX MNXR100698 Closed in the default model.

55. MAR04784, EC 1.5.1.12
   2 H2O + L-1-pyrroline-3-hydroxy-5-carboxylate + NAD+ → H+ + L-erythro-4-hydroxyglutamate + NADH  (mitochondria)
   Genes: ALDH4A1
   Evidence: PMID 1286669, 15535970, 2211729
   KEGG R04444; MetaNetX MNXR102616 Closed in the default model.

56. MAR04786, EC 2.6.1.1, 2.6.1.23
   AKG + L-erythro-4-hydroxyglutamate → 4-hydroxy-2-oxoglutarate + glutamate  (mitochondria)
   Genes: GOT1 or GOT2
   KEGG R05052; MetaNetX MNXR109292 Closed in the default model.

57. MAR04787, EC 4.1.3.16
   4-hydroxy-2-oxoglutarate → glyoxalate + pyruvate  (mitochondria)
   Genes: HOGA1
   KEGG R00470; MetaNetX MNXR97219 Closed in the default model.

58. MAR08097, EC 1.5.1.12
   2 H+ + L-erythro-4-hydroxyglutamate + NADH → H2O + L-4-hydroxyglutamate semialdehyde + NAD+  (mitochondria)
   Genes: ALDH4A1
   KEGG R05051; MetaNetX MNXR95015 Closed in the default model.

59. MAR08098, EC 2.6.1.21
   L-erythro-4-hydroxyglutamate + OAA → 4-hydroxy-2-oxoglutarate + aspartate  (mitochondria)
   Genes: GOT2
   KEGG R05053; MetaNetX MNXR109293, MNXR97910 Closed in the default model.

60. MAR04785, EC 1.5.1.12
   2 H2O + L-1-pyrroline-3-hydroxy-5-carboxylate + NADP+ → H+ + L-erythro-4-hydroxyglutamate + NADPH  (mitochondria)
   Genes: ALDH4A1
   Evidence: PMID 1286669, 2211729
   KEGG R04445; MetaNetX MNXR105368 Closed in the default model.

61. MAR08096, EC 1.5.1.12
   H+ + H2O + L-1-pyrroline-3-hydroxy-5-carboxylate → L-4-hydroxyglutamate semialdehyde  (mitochondria)
   Genes: ALDH4A1
   KEGG R04443; MetaNetX MNXR102617 Closed in the default model.

62. MAR04781, EC 1.5.1.2
   NADP+ + trans-4-hydroxy-L-proline → 2 H+ + L-1-pyrroline-3-hydroxy-5-carboxylate + NADPH  (mitochondria)
   Genes: PYCR3 or PYCR2 or PYCR1 or LEFTY1
   Evidence: PMID 12514185, 3768405, 6250440, 675382
   KEGG R03293; MetaNetX MNXR100699 Closed in the default model.

63. MAR08611, EC 1.5.99.8
   FAD + proline → 1-pyrroline-5-carboxylate + FADH2 + H+  (mitochondria)
   Genes: PRODH or PRODH2
   KEGG R10507; MetaNetX MNXR103187 Closed in the default model.

64. MAR03838, EC 1.5.99.8
   1-pyrroline-5-carboxylate + H+ + ubiquinol → proline + ubiquinone  (mitochondria)
   Genes: PRODH or PRODH2
   Evidence: PMID 18506409 Closed in the default model.

65. MAR08609, EC 1.5.1.2
   1-pyrroline-5-carboxylate + 2 H+ + NADPH → NADP+ + proline  (mitochondria)
   Genes: PYCR3 or PYCR2 or PYCR1 or LEFTY1
   KEGG R01251; MetaNetX MNXR102302 Closed in the default model.

Subsystem: Arginine and proline metabolism